# Terpenoid backbone biosynthesis - Staphylococcus epidermidis SEI
KEGG pathway seps00900
Organism: Staphylococcus epidermidis SEI (Prokaryotes > Bacteria > Bacilli > Staphylococcus)
Derived from the reference map by orthology, which does not show that the pathway is active here.
Class: Metabolism > Metabolism of terpenoids and polyketides

Terpenoids, also known as isoprenoids, are a large class of natural products consisting of isoprene (C5) units. There are two biosynthetic pathways, the mevalonate pathway and the non-mevalonate pathway or the MEP/DOXP pathway, for the terpenoid building blocks: isopentenyl diphosphate (IPP) and dimethylallyl diphosphate (DMAPP). The action of prenyltransferases then generates higher-order building blocks: geranyl diphosphate (GPP), farsenyl diphosphate (FPP), and geranylgeranyl diphosphate (GGPP), which are the precursors of monoterpenoids (C10), sesquiterpenoids (C15), and diterpenoids (C20), respectively. Condensation of these building blocks gives rise to the precursors of sterols (C30) and carotenoids (C40). The MEP/DOXP pathway is absent in higher animals and fungi, but in green plants the MEP/DOXP and mevalonate pathways co-exist in separate cellular compartments. The MEP/DOXP pathway, operating in the plastids, is responsible for the formation of essential oil monoterpenes and linalyl acetate, some sesquiterpenes, diterpenes, and carotenoids and phytol. The mevalonate pathway, operating in the cytosol, gives rise to triterpenes, sterols, and most sesquiterpenes.

## C10-C20 isoprenoid biosynthesis, bacteria (module M00364, complete in this genome)
(1) Dimethylallyl diphosphate + Isopentenyl diphosphate => Geranyl diphosphate. Dimethylallyl diphosphate + Isopentenyl diphosphate <=> Diphosphate + Geranyl diphosphate (R01658, EC 2.5.1.1). Catalysed by geranylgeranyl diphosphate synthase, type II: DP17_161.
(2) Geranyl diphosphate + Isopentenyl diphosphate => trans,trans-Farnesyl diphosphate. Geranyl diphosphate + Isopentenyl diphosphate <=> Diphosphate + trans,trans-Farnesyl diphosphate (R02003, EC 2.5.1.10). Catalysed by geranylgeranyl diphosphate synthase, type II: DP17_161.
(3) trans,trans-Farnesyl diphosphate + Isopentenyl diphosphate => Geranylgeranyl diphosphate. trans,trans-Farnesyl diphosphate + Isopentenyl diphosphate <=> Diphosphate + Geranylgeranyl diphosphate (R02061, EC 2.5.1.29). Catalysed by geranylgeranyl diphosphate synthase, type II: DP17_161.

## C5 isoprenoid biosynthesis, mevalonate pathway (module M00095, partly present)
(1) Acetyl-CoA <=> Acetoacetyl-CoA. 2 Acetyl-CoA <=> CoA + Acetoacetyl-CoA (R00238, EC 2.3.1.9). Catalysed by acetyl-CoA C-acetyltransferase: DP17_1435, DP17_1651.
(2) Acetoacetyl-CoA + Acetyl-CoA => (S)-3-Hydroxy-3-methylglutaryl-CoA. (S)-3-Hydroxy-3-methylglutaryl-CoA + CoA <=> Acetyl-CoA + H2O + Acetoacetyl-CoA (R01978, EC 2.3.3.10). Catalysed by hydroxymethylglutaryl-CoA synthase: DP17_1050.
(3) (S)-3-Hydroxy-3-methylglutaryl-CoA => (R)-Mevalonate. Reaction R02082. No gene is listed for this step.
(4) (R)-Mevalonate => (R)-5-Phosphomevalonate. ATP + (R)-Mevalonate <=> ADP + (R)-5-Phosphomevalonate (R02245, EC 2.7.1.36). Catalysed by mevalonate kinase: mvk (DP17_1668).
(5) (R)-5-Phosphomevalonate => (R)-5-Diphosphomevalonate. ATP + (R)-5-Phosphomevalonate <=> ADP + (R)-5-Diphosphomevalonate (R03245, EC 2.7.4.2). Catalysed by phosphomevalonate kinase: DP17_1670.
(6) (R)-5-Diphosphomevalonate => Isopentenyl diphosphate. ATP + (R)-5-Diphosphomevalonate <=> ADP + Orthophosphate + Isopentenyl diphosphate + CO2 (R01121, EC 4.1.1.33). Catalysed by diphosphomevalonate decarboxylase: mvaD (DP17_1669).
(7) Isopentenyl diphosphate <=> Dimethylallyl diphosphate (R01123, EC 5.3.3.2). Catalysed by isopentenyl-diphosphate Delta-isomerase: fni (DP17_874).

## Further reactions
* (S)-3-Hydroxy-3-methylglutaryl-CoA <=> (R)-Mevalonate. (R)-Mevalonate + CoA + 2 NAD+ <=> (S)-3-Hydroxy-3-methylglutaryl-CoA + 2 NADH + 2 H+ (R02081, EC 1.1.1.88). Catalysed by hydroxymethylglutaryl-CoA reductase: DP17_1049.
* 4-(Cytidine 5'-diphospho)-2-C-methyl-D-erythritol => 2-Phospho-4-(cytidine 5'-diphospho)-2-C-methyl-D-erythritol. 4-(Cytidine 5'-diphospho)-2-C-methyl-D-erythritol + ATP <=> 2-Phospho-4-(cytidine 5'-diphospho)-2-C-methyl-D-erythritol + ADP (R05634, EC 2.7.1.148). Catalysed by 4-diphosphocytidyl-2-C-methyl-D-erythritol kinase: ispE (DP17_1553).
* trans,trans-Farnesyl diphosphate => di-trans,poly-cis-Undecaprenyl diphosphate. trans,trans-Farnesyl diphosphate + 8 Isopentenyl diphosphate <=> di-trans,poly-cis-Undecaprenyl diphosphate + 8 Diphosphate (R06447, EC 2.5.1.31). Catalysed by undecaprenyl diphosphate synthase: uppS (DP17_2266).
* trans,trans-Farnesyl diphosphate => all-trans-Heptaprenyl diphosphate. trans,trans-Farnesyl diphosphate + 4 Isopentenyl diphosphate <=> all-trans-Heptaprenyl diphosphate + 4 Diphosphate (R09247, EC 2.5.1.30). Catalysed by heptaprenyl diphosphate synthase component 1: DP17_122; heptaprenyl diphosphate synthase component 2: hepT (DP17_120).

## Modules complete in this genome
* C10-C20 isoprenoid biosynthesis, bacteria (M00364)
